394958.0 (lanl/friendlyNets): Alanine, aspartate and glutamate metabolism
Organism: Clostridium taeniosporum
13 reactions and 21 genes.
The model file names no subsystems; reactions are grouped by the subsystem or pathway that their identifiers have in BiGG, VMH, KEGG or MetaCyc, so a group may be only a fragment of its pathway.

1. Carbon-dioxide:ammonia ligase (ADP-forming,carbamate-phosphorylating) (rxn00113_c0), EC 6.3.4.16, 6.3.4.16-
   H2O + 2 ATP + CO2 + NH3 => Carbamoylphosphate + 2 ADP + Phosphate + 3 H+  (cytosol)
   Genes: WP_069678746.1

2. L-aspartate:L-glutamine amido-ligase (AMP-forming) (rxn00416_c0), EC 6.3.5.4
   L-Glutamine + H2O + ATP + L-Aspartate => L-Asparagine + PPi + AMP + L-Glutamate + 2 H+  (cytosol)
   Genes: WP_069680194.1 or WP_069678965.1

3. L-glutamine:D-fructose-6-phosphate isomerase (deaminating) (rxn00555_c0), EC 2.6.1.16
   L-Glutamine + D-fructose-6-phosphate <=> L-Glutamate + D-Glucosamine phosphate  (cytosol)
   Genes: WP_069678650.1

4. L-Glutamate:ammonia ligase (ADP-forming) (rxn00187_c0), EC 6.3.1.2
   ATP + NH3 + L-Glutamate => ADP + Phosphate + L-Glutamine + H+  (cytosol)
   Genes: WP_069679246.1 or WP_069681007.1

5. L-Glutamine amidohydrolase (rxn00189_c0), EC 3.5.1.2, 3.5.1.38, 6.3.5.4
   H2O + L-Glutamine => NH3 + L-Glutamate  (cytosol)
   Genes: WP_069678429.1 or WP_069679282.1 or WP_069678428.1

6. L-Glutamate:NADP+ oxidoreductase (deaminating) (rxn00184_c0), EC 1.4.1.3, 1.4.1.4
   H2O + NADP + L-Glutamate <=> NADPH + NH3 + 2-Oxoglutarate + H+  (cytosol)
   Genes: WP_069679029.1 or WP_069679249.1 or WP_069679248.1

7. L-Aspartate:2-oxoglutarate aminotransferase (rxn00260_c0), EC 2.6.1.1
   2-Oxoglutarate + L-Aspartate <=> L-Glutamate + Oxaloacetate  (cytosol)
   Genes: WP_069679042.1 or WP_084023840.1 or WP_069679586.1 or WP_069680747.1 or WP_069680503.1 or WP_069680747.1

8. L-Glutamate:NADP+ oxidoreductase (transaminating) (rxn00085_c0), EC 1.4.1.13
   NADP + 2 L-Glutamate <=> NADPH + 2-Oxoglutarate + L-Glutamine + H+  (cytosol)
   Genes: WP_069679249.1 and WP_069679248.1

9. L-Asparagine amidohydrolase (rxn00342_c0), EC 3.5.1.1, 3.5.1.38
   H2O + L-Asparagine => NH3 + L-Aspartate  (cytosol)
   Genes: WP_069679372.1

10. L-Aspartate:ammonia ligase (AMP-forming) (rxn00340_c0), EC 6.3.1.1, 6.3.5.4
   ATP + NH3 + L-Aspartate => PPi + AMP + 2 H+ + L-Asparagine  (cytosol)
   Genes: WP_105165923.1

11. L-Citrulline:L-aspartate ligase (AMP-forming) (rxn01434_c0), EC 6.3.4.5
   Citrulline + ATP + L-Aspartate => PPi + AMP + 2 H+ + L-Argininosuccinate  (cytosol)
   Genes: WP_069680595.1

12. 2-(Nomega-L-arginino)succinate arginine-lyase (fumarate-forming) (rxn00802_c0), EC 4.3.2.1
   L-Argininosuccinate <=> L-Arginine + Fumarate  (cytosol)
   Genes: WP_069680596.1

13. L-Aspartate ammonia-lyase (rxn00347_c0), EC 3.5.1.38, 4.3.1.1
   NH3 + Fumarate => L-Aspartate  (cytosol)

Genes: WP_069680194.1, WP_069678965.1, WP_069680596.1, WP_105165923.1, WP_069678650.1, WP_069679246.1, WP_069681007.1, WP_069678746.1, WP_069678429.1, WP_069679282.1, WP_069678428.1, WP_069679029.1, WP_069679249.1, WP_069679248.1, WP_069679042.1, WP_084023840.1, WP_069679586.1, WP_069680747.1, WP_069680503.1, WP_069680595.1, WP_069679372.1